A KEGG organism pathway
Organism: Limnohabitans sp. INBF002 (Prokaryotes > Bacteria > Betaproteobacteria > Limnohabitans)
Genes are placed on KEGG's reference pathway by orthology. The organism may not use every step.
Only part of this genome's gene assignments is listed here.

Interactions and regulation (reference wiring, genes placed by orthology):
* Cobamide coenzyme binds LINBF2_09850 [MMAA].

Genes:
* metH2 (LINBF2_00360): 5-methyltetrahydrofolate--homocysteine methyltransferase [K00548; EC 2.1.1.13]
* metH1 (LINBF2_00390): 5-methyltetrahydrofolate--homocysteine methyltransferase [K00548; EC 2.1.1.13]
* LINBF2_09850: ATPase/protein kinase [K07588; EC 3.6.5.-]

Name of this pathway: Cobalamin transport and metabolism - Limnohabitans sp. INBF002
KEGG pathway limi04980
Class: Organismal Systems > Digestive system
